RAW264_7_finalmodel (mabouelkheirdepauw/modelwithlactateandacetate): Glutathione Metabolism
Organism: Mus musculus
8 reactions and 13 genes.

- 2 Reduced glutathione + Hydrogen peroxide <=> Oxidized glutathione + 2 H2O in the mitochondrion. Glutathione peroxidase  mitochondria (EC 1.11.1.9), encoded by (Prdx3) or (Prdx3) or (Gpx4).
- Cys-Gly + H2O => L-Cysteine + Glycine in the extracellular. Alanyl aminopeptidase (cys-gly) (e) (EC 3.4.11.1, 3.4.11.2, 3.4.11.23), encoded by Anpep.
- 5-L-Glutamyl-L-alanine [extracellular] => 5-Oxoproline [cytoplasm] + L-Alanine [cytoplasm]. Gamma-glutamylcyclotransferase, encoded by S0001.
- 5-Oxoproline + ATP + 2 H2O => ADP + L-Glutamate + H+ + Phosphate in the cytoplasm. OPAHir, encoded by Oplah.
- ATP + L-Cysteine + L-Glutamate => ADP + gamma-L-Glutamyl-L-cysteine + H+ + Phosphate in the cytoplasm. Gamma-glutamylcysteine synthetase (EC 6.3.2.2), encoded by (Gclc) and (Gclm).
- ATP + gamma-L-Glutamyl-L-cysteine + Glycine => ADP + Reduced glutathione + H+ + Phosphate in the cytoplasm. Glutathione synthetase (EC 6.3.2.3), encoded by Gss.
- 2 Reduced glutathione + Hydrogen peroxide <=> Oxidized glutathione + 2 H2O in the cytoplasm. GTHP, encoded by (Prdx2) or (Prdx1) or (Gpx2) or (Gpx1) or (Prdx1) or (Gpx1) or (Prdx1) or (Prdx2) or (Gpx4) or (Prdx2).
- L-Alanine [cytoplasm] + Reduced glutathione [cytoplasm] => Cys-Gly [extracellular] + 5-L-Glutamyl-L-alanine [extracellular]. G-glutamyltransferase (e), encoded by (S0001) or (Ggt1) or (Ggt1) or (Ggt1).

Genes: Anpep, S0001, Gclc, Gclm, Prdx2, Prdx1, Gpx2, Gpx1, Gpx4, Prdx3, Gss, Ggt1, Oplah